# ADP-L-glycero-beta-D-manno-heptose Biosynthesis (SMP0488212)

Organism: Lautropia mirabilis ATCC 51599
Category: Metabolite Pathway / Metabolic
Propagated by homology from SMP0002107

## Summary
ADP-L-glycero-β-D-manno-heptose is a precursor for the inner core lipopolysaccharide (LPS), which is the outer membrane of Gram-negative bacteria. LPS is consisted of lipid A, a core oligosaccharide, and an O-specific polysaccharide (O antigen). This biosynthesis pathway starts with catalyzation of D-sedoheptulose 7-phosphate that produced from pentose phosphate pathway to form D-glycero-D-manno-heptose 7-phosphate by lysophospholipid acyltransferase. D-glycero-D-manno-heptose 7-phosphate later undergoes catalyze to form D-glycero-β-D-manno-heptose 1,7-bisphosphate by fused heptose 7-phosphate kinase (also known as heptose 1-phosphate adenyltransferase) that powered by ATP. D-glycero-β-D-manno-heptose 1,7-bisphosphate will go through hydrolysis by D,D-heptose 1,7-bisphosphate phosphatase to form D-glycero-β-D-manno-heptose 1-phosphate and a phosphate. D-glycero-β-D-manno-heptose 1-phosphate will form ADP-D-Glycero-D-manno-heptose and diphosphate, and eventually ADP-D-Glycero-D-manno-heptose will be biotransformed to ADP-L-glycero-β-D-manno-heptose as the end product of this pathway by ADP-L-glycero-D-mannoheptose-6-epimerase.